Path2Models BMID000000140768: Terpenoid backbone biosynthesis
Organism: Streptomyces griseus subsp. griseus (strain JCM 4626 / NBRC 13350)
18 reactions and 25 genes.
The model assigns no subsystems; reactions are grouped by the KEGG pathway of their KEGG reaction, so a group may be only a fragment of its pathway. Arrows are two-way because the pipeline did not curate directions.

1. Acetyl-CoA:acetyl-CoA C-acetyltransferase, EC 2.3.1.16, 2.3.1.9
   CoA + acetoacetyl-CoA(4-) <=> 2 acetyl-CoA(4-)  (intracellular)
   Genes: SGR_1380 or SGR_2138 or SGR_4215 or SGR_4450 or SGR_5170 or SGR_5494 or SGR_6835 or SGR_994

2. 1-Deoxy-D-xylulose-5-phosphate pyruvate-lyase (carboxylating), EC 2.2.1.7
   H(+) + pyruvate + D-glyceraldehyde 3-phosphate <=> CO(2) + 1-deoxy-D-xylulose 5-phosphate(2-)  (intracellular)
   Genes: SGR_1495

3. 1-Deoxy-D-xylulose-5-phosphate isomeroreductase, EC 1.1.1.267
   H(+) + NADPH + 1-deoxy-D-xylulose 5-phosphate(2-) <=> 2-C-methyl-D-erythritol 4-phosphate(2-) + NADP(+)  (intracellular)
   Genes: SGR_1823

4. CTP: 2-C-Methyl-D-erythritol 4-phosphate cytidylyltransferase, EC 2.7.7.60
   H(+) + diphosphate(3-) + 4-CDP-2-C-methyl-D-erythritol(2-) <=> H(+) + 2-C-methyl-D-erythritol 4-phosphate(2-) + CTP(3-)  (intracellular)
   Genes: SGR_4012

5. dimethyallyl diphosphate:NADP+ oxidoreductase, EC 1.17.1.2
   Dimethylallyl diphosphate + H2O + NADP(+) <=> H(+) + NADPH + 1-hydroxy-2-methyl-2-(E)-butenyl 4-diphosphate  (intracellular)
   Genes: SGR_2472

6. (E)-4-hydroxy-3-methylbut-2-en-1-yl-diphosphate:oxidized ferredoxin oxidoreductase (hydrating), EC 1.17.7.1
   H(+) + 2-C-methyl-D-erythritol 2,4-cyclic diphosphate(2-) + 2 reduced ferredoxin <=> 2 oxidized ferredoxin + H2O + 1-hydroxy-2-methyl-2-(E)-butenyl 4-diphosphate  (intracellular)
   Genes: SGR_1821

7. R08210, EC 1.17.1.2
   Dimethylallyl diphosphate + H2O + NAD(+) <=> H(+) + NADH(2-) + 1-hydroxy-2-methyl-2-(E)-butenyl 4-diphosphate  (intracellular)
   Genes: SGR_2472

8. isopentenyl-diphosphate:NAD(P)+ oxidoreductase, EC 1.17.1.2
   H2O + NADP(+) + Isopentenyl diphosphate <=> H(+) + NADPH + 1-hydroxy-2-methyl-2-(E)-butenyl 4-diphosphate  (intracellular)
   Genes: SGR_2472

9. isopentenyl-diphosphate:NAD+ oxidoreductase, EC 1.17.1.2
   H2O + NAD(+) + Isopentenyl diphosphate <=> H(+) + NADH(2-) + 1-hydroxy-2-methyl-2-(E)-butenyl 4-diphosphate  (intracellular)
   Genes: SGR_2472

10. ATP:4-(Cytidine 5'-diphospho)-2-C-methyl-D-erythritol 2-phosphotransferase, EC 2.7.1.148
   H(+) + 4-CDP-2-C-methyl-D-erythritol 2-phosphate + ADP <=> 4-CDP-2-C-methyl-D-erythritol(2-) + ATP  (intracellular)
   Genes: SGR_4357

11. 2-Phospho-4-(cytidine 5'-diphospho)-2-C-methyl-D-erythritol CMP-lyase (cyclizing), EC 4.6.1.12
   4-CDP-2-C-methyl-D-erythritol 2-phosphate <=> 2-C-methyl-D-erythritol 2,4-cyclic diphosphate(2-) + CMP  (intracellular)
   Genes: SGR_4013

12. Isopentenyl-diphosphate delta3-delta2-isomerase, EC 5.3.3.2
   Dimethylallyl diphosphate <=> Isopentenyl diphosphate  (intracellular)
   Genes: SGR_977

13. GPPSYN-RXN, EC 2.5.1.1, 2.5.1.10, 2.5.1.29
   Dimethylallyl diphosphate + Isopentenyl diphosphate <=> Geranyl diphosphate + diphosphate(3-)  (intracellular)
   Genes: SGR_2263 or SGR_516 or SGR_6830 or SGR_6931 or SGR_963

14. Z-farnesyl diphosphate synthase, EC 2.5.1.68
   3 H(+) + Geranyl diphosphate + Isopentenyl diphosphate <=> diphosphate(3-) + (2Z,6E)-Farnesyl diphosphate  (intracellular)
   Genes: SGR_1991 or SGR_2506

15. Geranyl-diphosphate:isopentenyl-diphosphate geranyltrans-transferase, EC 2.5.1.1, 2.5.1.10, 2.5.1.29
   Geranyl diphosphate + Isopentenyl diphosphate <=> diphosphate(3-) + Farnesyl diphosphate  (intracellular)
   Genes: SGR_2263 or SGR_516 or SGR_6830 or SGR_6931 or SGR_963

16. (2E,6E)-farnesyl-diphosphate:isopentenyl-diphosphate cistransferase (adding 8 isopentenyl units), EC 2.5.1.31
   Farnesyl diphosphate + 8 Isopentenyl diphosphate <=> 8 diphosphate(3-) + Undecaprenyl diphosphate  (intracellular)
   Genes: SGR_5015

17. trans,trans-Farnesyl-diphosphate:isopentenyl-diphosphate farnesyltranstransferase, EC 2.5.1.29
   Farnesyl diphosphate + Isopentenyl diphosphate <=> diphosphate(3-) + Geranylgeranyl diphosphate  (intracellular)
   Genes: SGR_2263 or SGR_516 or SGR_6830 or SGR_6931 or SGR_963

18. (2E,6E)-farnesyl-diphosphate:isopentenyl-diphosphate farnesyltranstransferase (adding 4 isopentenyl units), EC 2.5.1.30
   Farnesyl diphosphate + 4 Isopentenyl diphosphate <=> 4 diphosphate(3-) + all-trans-Heptaprenyl diphosphate  (intracellular)
   Genes: SGR_2964

Genes: SGR_1380, SGR_2138, SGR_4215, SGR_4450, SGR_5170, SGR_5494, SGR_6835, SGR_994, SGR_1495, SGR_1823, SGR_4012, SGR_4357, SGR_4013, SGR_1821, SGR_2472, SGR_977, SGR_2263, SGR_516, SGR_6830, SGR_6931, SGR_963, SGR_1991, SGR_2506, SGR_5015, SGR_2964